AGORA2 Romboutsia nov ERR1022465: Thiamine metabolism
Organism: Romboutsia nov ERR1022465
7 reactions and 9 genes.

- ATP + L-cysteine + 1-deoxy-D-xylulose 5-phosphate + L-tyrosine → 4-Hydroxy-benzyl alcohol + 4-Methyl-5-(2-phosphoethyl)-thiazole + L-alanine + AMP + CO2 + H2O + H+ + Diphosphate in the cytosol. thiazole phosphate synthesis, encoded by unknown genes and (ERR1022465.contigs.RAST.CDS.1449 or ERR1022465.contigs.RAST.CDS.1865 or ERR1022465.contigs.RAST.CDS.219 or ERR1022465.contigs.RAST.CDS.1592).
- 2-Methyl-4-amino-5-hydroxymethylpyrimidine diphosphate + 4-Methyl-5-(2-phosphoethyl)-thiazole + H+ → Diphosphate + Thiamin monophosphate in the cytosol. thiamine-phosphate diphosphorylase (EC 2.5.1.3), encoded by ERR1022465.contigs.RAST.CDS.1306.
- ATP + Thiamin → AMP + H+ + Thiamine diphosphate in the cytosol. Thiamin Pyrophosphokinase (Ec 2.7.6.2), encoded by ERR1022465.contigs.RAST.CDS.949.
- H2O + Thiamin → 4-Amino-5-hydroxymethyl-2-methylpyrimidine + 4-Methyl-5-(2-hydroxyethyl)-thiazole + H+ in the cytosol. thiaminase (EC 3.5.99.2), encoded by ERR1022465.contigs.RAST.CDS.1305.
- 4-Amino-5-hydroxymethyl-2-methylpyrimidine + ATP → 4-Amino-2-methyl-5-phosphomethylpyrimidine + ADP + H+ in the cytosol. hydroxymethylpyrimidine kinase (ATP) (EC 2.7.1.49), encoded by ERR1022465.contigs.RAST.CDS.1303.
- 4-Amino-2-methyl-5-phosphomethylpyrimidine + ATP → 2-Methyl-4-amino-5-hydroxymethylpyrimidine diphosphate + ADP in the cytosol. phosphomethylpyrimidine kinase (EC 2.7.4.7), encoded by ERR1022465.contigs.RAST.CDS.1303.
- 4-Methyl-5-(2-hydroxyethyl)-thiazole + ATP → 4-Methyl-5-(2-phosphoethyl)-thiazole + ADP + H+ in the cytosol. hydroxyethylthiazole kinase (EC 2.7.1.50), encoded by ERR1022465.contigs.RAST.CDS.1304.